One subsystem of AGORA2 Salmonella enterica subsp enterica serovar Newport str CVM N1543, a genome-scale metabolic model of Salmonella enterica subsp enterica serovar Newport str CVM N1543, version 2.01: 21 reactions and 36 genes.

1. Aminoacetone:Oxygen Oxidoreductase (Deaminating) (Flavin-Containing), EC 1.4.3.21, 1.4.3.4, 1.4.3.6
   ammonioacetone + H2O + O2 -> Hydrogen peroxide + methylglyoxal + Ammonium  (cytosol)
   Genes: WP_001094307.1

2. aspartate kinase, irreversible
   L-aspartate + ATP -> 4-Phospho-L-aspartate + ADP  (cytosol)
   Genes: 858307.3.23.peg or 858307.3.411.peg or 858307.3.4526.peg

3. aspartate-semialdehyde dehydrogenase, EC 1.2.1.11
   L-Aspartate 4-semialdehyde + NADP+ + phosphate <-> 4-Phospho-L-aspartate + H+ + NADPH  (cytosol)
   Genes: 858307.3.738_2.peg

4. Choline sulfate sulfohydrolase, EC 3.1.6.6
   Choline sulfate + H2O -> Choline + H+ + sulfate  (cytosol)
   Genes: SEEN543_RS13595

5. choline dehydrogenase, EC 1.1.1.-, 1.1.1.1
   Choline + NAD+ -> betaine aldehyde + H+ + NADH  (cytosol)
   Genes: WP_000864924.1 or SEEN543_RS12550 or SEEN543_RS22610 or SEEN543_RS21630

6. homoserine dehydrogenase (NADH), EC 1.1.1.3
   L-homoserine + NAD+ <-> L-Aspartate 4-semialdehyde + H+ + NADH  (cytosol)
   Genes: 858307.3.411_1.peg or 858307.3.4526_1.peg

7. homoserine dehydrogenase (NADPH), EC 1.1.1.3
   L-homoserine + NADP+ <-> L-Aspartate 4-semialdehyde + H+ + NADPH  (cytosol)
   Genes: 858307.3.411.peg or 858307.3.4526.peg

8. homoserine kinase, EC 2.7.1.39
   ATP + L-homoserine -> ADP + H+ + O-phosphonato-L-homoserine(2-)  (cytosol)
   Genes: 858307.3.412_6.peg

9. Threonine Synthase, EC 4.2.3.1
   H2O + O-phosphonato-L-homoserine(2-) -> phosphate + L-threonine  (cytosol)
   Genes: 858307.3.413.peg

10. Threonine aldolase
   L-threonine -> Acetaldehyde + Glycine  (cytosol)
   Genes: 858307.3.1470.peg

11. glycine-cleavage complex, EC 1.4.4.2
   Glycine + H+ + Lipoylprotein -> S-Aminomethyldihydrolipoylprotein + CO2  (cytosol)
   Genes: SEEN543_RS09165 or WP_001266937.1

12. glycine cleavage complex, EC 2.1.2.10
   S-Aminomethyldihydrolipoylprotein + 5,6,7,8-Tetrahydrofolate -> Dihydrolipolprotein + 5,10-Methylenetetrahydrofolate + Ammonium  (cytosol)
   Genes: (SEEN543_RS09160 and SEEN543_RS09155) or (WP_001028589.1 or SEEN543_RS02055)

13. glycine-cleavage complex, EC 1.8.1.4
   Dihydrolipolprotein + NAD+ -> H+ + Lipoylprotein + NADH  (cytosol)
   Genes: (SEEN543_RS09165 and SEEN543_RS09160) or (unknown gene and SEEN543_RS09160 and unknown gene) or WP_000972963.1

14. Glycine Hydroxymethyltransferase, Reversible, EC 2.1.2.1
   L-serine + 5,6,7,8-Tetrahydrofolate <-> Glycine + H2O + 5,10-Methylenetetrahydrofolate  (cytosol)
   Genes: 858307.3.537.peg

15. glycine C-acetyltransferase irreversible
   Acetyl-CoA + Glycine -> L-2-amino-3-oxobutanoic acid + CoA  (cytosol)
   Genes: 858307.3.4488_4.peg

16. L-threonine dehydrogenase, EC 1.1.1.103
   NAD+ + L-threonine -> L-2-amino-3-oxobutanoic acid + H+ + NADH  (cytosol)
   Genes: 858307.3.4489.peg

17. L-Threonine Deaminase, EC 4.3.1.19
   L-threonine -> 2-Oxobutanoate + Ammonium  (cytosol)
   Genes: 858307.3.2262_3.peg or 858307.3.3815_2.peg

18. O-carbamoyl-L-serine ammonia-lyase (decarboxylating; pyruvate-forming)
   H2O + H+ + O-Carbamoyl-L-serine <-> CO2 + 2 Ammonium + Pyruvate  (cytosol)
   Genes: WP_000624277.1 or WP_000443206.1 or WP_000626381.1

19. Phosphoserine Transaminase, EC 2.6.1.52
   3-phosphonatooxypyruvate(3-) + L-glutamate -> 2-Oxoglutarate + O-Phospho-L-serine  (cytosol)
   Genes: 858307.3.4062_2.peg

20. Phosphoserine Phosphatase (L-Serine), EC 3.1.3.3
   H2O + O-Phospho-L-serine -> phosphate + L-serine  (cytosol)
   Genes: 858307.3.2625_4.peg or 858307.3.388_4.peg or 858307.3.389_4.peg

21. d_Serine deaminase, EC 4.3.1.18
   D-serine -> Ammonium + Pyruvate  (cytosol)
   Genes: WP_000427986.1 or SEEN543_RS05040

Subsystem: Glycine, serine, alanine, and threonine metabolism